One subsystem of AGORA2 Enterococcus sp GMD5E, a genome-scale metabolic model of Enterococcus sp GMD5E, version 2.01: 101 reactions and 6 genes.

1. 2-methylpropionyl-ACPmalonyl-[acyl-carrier-protein] C-acyltransferase (decarboxylating), EC 2.3.1.41
   2-methylpropionyl-ACP,isobutyryl-ACP + proton + Malonyl-[acyl-carrier protein] => 4-methyl-3-oxo-pentanoyl-ACP + acyl carrier protein + Carbon dioxide  (cytosol)
   Genes: GMD5E_RS13250 and GMD5E_RS13230

2. 4-methyl-3-oxo-pentanoyl-ACPNADP+ oxidoreductase, EC 1.1.1.100
   4-methyl-3-oxo-pentanoyl-ACP + proton + Nicotinamide adenine dinucleotide phosphate - reduced <=> 4-methyl-3-hydroxy-pentanoyl-ACP + Nicotinamide adenine dinucleotide phosphate  (cytosol)
   Genes: GMD5E_RS22865 or GMD5E_RS13245

3. 3-methylbutanoyl-ACPmalonyl-[acyl-carrier-protein] C-acyltransferase (decarboxylating), EC 2.3.1.41
   3-methylbutanoyl-ACP,isovaleryl-ACP + proton + Malonyl-[acyl-carrier protein] => 5-methyl-3-oxo-hexanoyl-ACP + acyl carrier protein + Carbon dioxide  (cytosol)
   Genes: GMD5E_RS13230 and GMD5E_RS13250

4. 5-methyl-3-oxo-hexanoyl-ACPNADP+ oxidoreductase, EC 1.1.1.100
   5-methyl-3-oxo-hexanoyl-ACP + proton + Nicotinamide adenine dinucleotide phosphate - reduced <=> 5-methyl-3-hydroxy-hexanoyl-ACP + Nicotinamide adenine dinucleotide phosphate  (cytosol)
   Genes: GMD5E_RS22865 or GMD5E_RS13245

5. 5-methyl-3-hydroxy-hexanoyl-ACP hydro-lyase, EC 4.2.1.59
   5-methyl-3-hydroxy-hexanoyl-ACP => 5-methyl-trans-hex-2-enoyl-ACP + Water  (cytosol)

6. 5-methyl-trans-hex-2-enoyl-ACPNAD+ oxidoreductase (A-specific), EC 1.3.1.9
   5-methyl-trans-hex-2-enoyl-ACP + proton + Nicotinamide adenine dinucleotide - reduced => 5-methyl-hexanoyl-ACP + Nicotinamide adenine dinucleotide  (cytosol)
   Genes: GMD5E_RS23630

7. 5-methyl-hexanoyl-ACPmalonyl-[acyl-carrier-protein] C-acyltransferase (decarboxylating), EC 2.3.1.41
   5-methyl-hexanoyl-ACP + proton + Malonyl-[acyl-carrier protein] => 7-methyl-3-oxo-octanoyl-ACP + acyl carrier protein + Carbon dioxide  (cytosol)
   Genes: GMD5E_RS13230 and GMD5E_RS13250

8. 7-methyl-3-oxo-octanoyl-ACPNADP+ oxidoreductase, EC 1.1.1.100
   7-methyl-3-oxo-octanoyl-ACP + proton + Nicotinamide adenine dinucleotide phosphate - reduced <=> 7-methyl-3-hydroxy-octanoyl-ACP + Nicotinamide adenine dinucleotide phosphate  (cytosol)
   Genes: GMD5E_RS22865 or GMD5E_RS13245

9. 7-methyl-3-hydroxy-octanoyl-ACP hydro-lyase, EC 4.2.1.59
   7-methyl-3-hydroxy-octanoyl-ACP => 7-methyl-trans-oct-2-enoyl-ACP + Water  (cytosol)

10. 7-methyl-trans-oct-2-enoyl-ACPNAD+ oxidoreductase (A-specific), EC 1.3.1.9
   7-methyl-trans-oct-2-enoyl-ACP + proton + Nicotinamide adenine dinucleotide - reduced => 7-methyl-octanoyl-ACP + Nicotinamide adenine dinucleotide  (cytosol)
   Genes: GMD5E_RS23630

11. 7-methyl-octanoyl-ACPmalonyl-[acyl-carrier-protein] C-acyltransferase (decarboxylating), EC 2.3.1.41
   7-methyl-octanoyl-ACP + proton + Malonyl-[acyl-carrier protein] => 9-methyl-3-oxo-decanoyl-ACP + acyl carrier protein + Carbon dioxide  (cytosol)
   Genes: GMD5E_RS13250 and GMD5E_RS13230

12. 9-methyl-3-oxo-decanoyl-ACPNADP+ oxidoreductase, EC 1.1.1.100
   9-methyl-3-oxo-decanoyl-ACP + proton + Nicotinamide adenine dinucleotide phosphate - reduced <=> 9-methyl-3-hydroxy-decanoyl-ACP + Nicotinamide adenine dinucleotide phosphate  (cytosol)
   Genes: GMD5E_RS13245 or GMD5E_RS22865

13. 9-methyl-3-hydroxy-decanoyl-ACP hydro-lyase, EC 4.2.1.59
   9-methyl-3-hydroxy-decanoyl-ACP => 9-methyl-trans-dec-2-enoyl-ACP + Water  (cytosol)

14. 9-methyl-trans-dec-2-enoyl-ACPNAD+ oxidoreductase (A-specific), EC 1.3.1.9
   9-methyl-trans-dec-2-enoyl-ACP + proton + Nicotinamide adenine dinucleotide - reduced => 9-methyl-decanoyl-ACP + Nicotinamide adenine dinucleotide  (cytosol)
   Genes: GMD5E_RS23630

15. 9-methyl-decanoyl-ACPmalonyl-[acyl-carrier-protein] C-acyltransferase (decarboxylating), EC 2.3.1.41
   9-methyl-decanoyl-ACP + proton + Malonyl-[acyl-carrier protein] => 11-methyl-3-oxo-dodecanoyl-ACP + acyl carrier protein + Carbon dioxide  (cytosol)
   Genes: GMD5E_RS13230 and GMD5E_RS13250

16. 11-methyl-3-oxo-dodecanoyl-ACPNADP+ oxidoreductase, EC 1.1.1.100
   11-methyl-3-oxo-dodecanoyl-ACP + proton + Nicotinamide adenine dinucleotide phosphate - reduced <=> 11-methyl-3-hydroxy-dodecanoyl-ACP + Nicotinamide adenine dinucleotide phosphate  (cytosol)
   Genes: GMD5E_RS22865 or GMD5E_RS13245

17. 11-methyl-3-hydroxy-dodecanoyl-ACP hydro-lyase, EC 4.2.1.59
   11-methyl-3-hydroxy-dodecanoyl-ACP => 11-methyl-trans-dodec-2-enoyl-ACP + Water  (cytosol)

18. 11-methyl-trans-dodec-2-enoyl-ACPNAD+ oxidoreductase (A-specific), EC 1.3.1.9
   11-methyl-trans-dodec-2-enoyl-ACP + proton + Nicotinamide adenine dinucleotide - reduced => 11-methyl-dodecanoyl-ACP + Nicotinamide adenine dinucleotide  (cytosol)
   Genes: GMD5E_RS23630

19. 11-methyl-dodecanoyl-ACPmalonyl-[acyl-carrier-protein] C-acyltransferase (decarboxylating), EC 2.3.1.41
   11-methyl-dodecanoyl-ACP + proton + Malonyl-[acyl-carrier protein] => 13-methyl-3-oxo-tetra-decanoyl-ACP + acyl carrier protein + Carbon dioxide  (cytosol)
   Genes: GMD5E_RS13250 and GMD5E_RS13230

20. 13-methyl-3-oxo-tetra-decanoyl-ACPNADP+ oxidoreductase, EC 1.1.1.100
   13-methyl-3-oxo-tetra-decanoyl-ACP + proton + Nicotinamide adenine dinucleotide phosphate - reduced <=> 13-methyl-3-hydroxy-tetra-decanoyl-ACP + Nicotinamide adenine dinucleotide phosphate  (cytosol)
   Genes: GMD5E_RS13245 or GMD5E_RS22865

21. 13-methyl-3-hydroxy-tetra-decanoyl-ACP hydro-lyase, EC 4.2.1.59
   13-methyl-3-hydroxy-tetra-decanoyl-ACP => 13-methyl-trans-tetra-dec-2-enoyl-ACP + Water  (cytosol)

22. 13-methyl-trans-tetra-dec-2-enoyl-ACPNAD+ oxidoreductase (A-specific), EC 1.3.1.9
   13-methyl-trans-tetra-dec-2-enoyl-ACP + proton + Nicotinamide adenine dinucleotide - reduced => 13-methyl-tetra-decanoyl-ACP + Nicotinamide adenine dinucleotide  (cytosol)
   Genes: GMD5E_RS23630

23. 13-methyl-tetra-decanoyl-ACPmalonyl-[acyl-carrier-protein] C-acyltransferase (decarboxylating), EC 2.3.1.41
   13-methyl-tetra-decanoyl-ACP + proton + Malonyl-[acyl-carrier protein] => 15-methyl-3-oxo-hexa-decanoyl-ACP + acyl carrier protein + Carbon dioxide  (cytosol)
   Genes: GMD5E_RS13250 and GMD5E_RS13230

24. 15-methyl-3-oxo-hexa-decanoyl-ACPNADP+ oxidoreductase, EC 1.1.1.100
   15-methyl-3-oxo-hexa-decanoyl-ACP + proton + Nicotinamide adenine dinucleotide phosphate - reduced <=> 15-methyl-3-hydroxy-hexa-decanoyl-ACP + Nicotinamide adenine dinucleotide phosphate  (cytosol)
   Genes: GMD5E_RS13245 or GMD5E_RS22865

25. 15-methyl-3-hydroxy-hexa-decanoyl-ACP hydro-lyase, EC 4.2.1.59
   15-methyl-3-hydroxy-hexa-decanoyl-ACP => 15-methyl-trans-hexa-dec-2-enoyl-ACP + Water  (cytosol)

26. 15-methyl-trans-hexa-dec-2-enoyl-ACPNAD+ oxidoreductase (A-specific), EC 1.3.1.9
   15-methyl-trans-hexa-dec-2-enoyl-ACP + proton + Nicotinamide adenine dinucleotide - reduced => 15-methyl-hexa-decanoyl-ACP + Nicotinamide adenine dinucleotide  (cytosol)
   Genes: GMD5E_RS23630

27. 4-methyl-3-oxo-hexanoyl-ACPmalonyl-[acyl-carrier-protein] C-acyltransferase (decarboxylating), EC 2.3.1.41
   2-methylbutanoyl-ACP,2-methylbutyryl-ACP + proton + Malonyl-[acyl-carrier protein] => 4-methyl-3-oxo-hexanoyl-ACP + acyl carrier protein + Carbon dioxide  (cytosol)
   Genes: GMD5E_RS13250 and GMD5E_RS13230

28. 4-methyl-3-oxo-hexanoyl-ACPNADP+ oxidoreductase, EC 1.1.1.100
   4-methyl-3-oxo-hexanoyl-ACP + proton + Nicotinamide adenine dinucleotide phosphate - reduced <=> 4-methyl-3-hydroxy-hexanoyl-ACP + Nicotinamide adenine dinucleotide phosphate  (cytosol)
   Genes: GMD5E_RS22865 or GMD5E_RS13245

29. 4-methyl-3-hydroxy-hexanoyl-ACP hydro-lyase, EC 4.2.1.59
   4-methyl-3-hydroxy-hexanoyl-ACP => 4-methyl-trans-hex-2-enoyl-ACP + Water  (cytosol)

30. 4-methyl-trans-hex-2-enoyl-ACPNAD+ oxidoreductase (A-specific), EC 1.3.1.9
   4-methyl-trans-hex-2-enoyl-ACP + proton + Nicotinamide adenine dinucleotide - reduced => 4-methyl-hexanoyl-ACP + Nicotinamide adenine dinucleotide  (cytosol)
   Genes: GMD5E_RS23630

31. 4-methyl-hexanoyl-ACPmalonyl-[acyl-carrier-protein] C-acyltransferase (decarboxylating), EC 2.3.1.41
   4-methyl-hexanoyl-ACP + proton + Malonyl-[acyl-carrier protein] => 6-methyl-3-oxo-octanoyl-ACP + acyl carrier protein + Carbon dioxide  (cytosol)
   Genes: GMD5E_RS13230 and GMD5E_RS13250

32. 6-methyl-3-oxo-octanoyl-ACPNADP+ oxidoreductase, EC 1.1.1.100
   6-methyl-3-oxo-octanoyl-ACP + proton + Nicotinamide adenine dinucleotide phosphate - reduced <=> 6-methyl-3-hydroxy-octanoyl-ACP + Nicotinamide adenine dinucleotide phosphate  (cytosol)
   Genes: GMD5E_RS22865 or GMD5E_RS13245

33. 6-methyl-3-hydroxy-octanoyl-ACP hydro-lyase, EC 4.2.1.59
   6-methyl-3-hydroxy-octanoyl-ACP => 6-methyl-trans-oct-2-enoyl-ACP + Water  (cytosol)

34. 6-methyl-trans-oct-2-enoyl-ACPNAD+ oxidoreductase (A-specific), EC 1.3.1.9
   6-methyl-trans-oct-2-enoyl-ACP + proton + Nicotinamide adenine dinucleotide - reduced => 6-methyl-octanoyl-ACP + Nicotinamide adenine dinucleotide  (cytosol)
   Genes: GMD5E_RS23630

35. 6-methyl-octanoyl-ACPmalonyl-[acyl-carrier-protein] C-acyltransferase (decarboxylating), EC 2.3.1.41
   6-methyl-octanoyl-ACP + proton + Malonyl-[acyl-carrier protein] => 8-methyl-3-oxo-decanoyl-ACP + acyl carrier protein + Carbon dioxide  (cytosol)
   Genes: GMD5E_RS13230 and GMD5E_RS13250

36. 8-methyl-3-oxo-decanoyl-ACPNADP+ oxidoreductase, EC 1.1.1.100
   8-methyl-3-oxo-decanoyl-ACP + proton + Nicotinamide adenine dinucleotide phosphate - reduced <=> 8-methyl-3-hydroxy-decanoyl-ACP + Nicotinamide adenine dinucleotide phosphate  (cytosol)
   Genes: GMD5E_RS13245 or GMD5E_RS22865

37. 8-methyl-3-hydroxy-decanoyl-ACP hydro-lyase, EC 4.2.1.59
   8-methyl-3-hydroxy-decanoyl-ACP => 8-methyl-trans-dec-2-enoyl-ACP + Water  (cytosol)

38. 8-methyl-trans-dec-2-enoyl-ACPNAD+ oxidoreductase (A-specific), EC 1.3.1.9
   8-methyl-trans-dec-2-enoyl-ACP + proton + Nicotinamide adenine dinucleotide - reduced => 8-methyl-decanoyl-ACP + Nicotinamide adenine dinucleotide  (cytosol)
   Genes: GMD5E_RS23630

39. 8-methyl-decanoyl-ACPmalonyl-[acyl-carrier-protein] C-acyltransferase (decarboxylating), EC 2.3.1.41
   8-methyl-decanoyl-ACP + proton + Malonyl-[acyl-carrier protein] => 10-methyl-3-oxo-dodecanoyl-ACP + acyl carrier protein + Carbon dioxide  (cytosol)
   Genes: GMD5E_RS13230 and GMD5E_RS13250

40. 10-methyl-3-oxo-dodecanoyl-ACPNADP+ oxidoreductase, EC 1.1.1.100
   10-methyl-3-oxo-dodecanoyl-ACP + proton + Nicotinamide adenine dinucleotide phosphate - reduced <=> 10-methyl-3-hydroxy-dodecanoyl-ACP + Nicotinamide adenine dinucleotide phosphate  (cytosol)
   Genes: GMD5E_RS13245 or GMD5E_RS22865

41. 10-methyl-3-hydroxy-dodecanoyl-ACP hydro-lyase, EC 4.2.1.59
   10-methyl-3-hydroxy-dodecanoyl-ACP => 10-methyl-trans-dodec-2-enoyl-ACP + Water  (cytosol)

42. 10-methyl-trans-dodec-2-enoyl-ACPNAD+ oxidoreductase (A-specific), EC 1.3.1.9
   10-methyl-trans-dodec-2-enoyl-ACP + proton + Nicotinamide adenine dinucleotide - reduced => 10-methyl-dodecanoyl-ACP + Nicotinamide adenine dinucleotide  (cytosol)
   Genes: GMD5E_RS23630

43. 10-methyl-dodecanoyl-ACPmalonyl-[acyl-carrier-protein] C-acyltransferase (decarboxylating), EC 2.3.1.41
   10-methyl-dodecanoyl-ACP + proton + Malonyl-[acyl-carrier protein] => 12-methyl-3-oxo-tetra-decanoyl-ACP + acyl carrier protein + Carbon dioxide  (cytosol)
   Genes: GMD5E_RS13230 and GMD5E_RS13250

44. 12-methyl-3-oxo-tetra-decanoyl-ACPNADP+ oxidoreductase, EC 1.1.1.100
   12-methyl-3-oxo-tetra-decanoyl-ACP + proton + Nicotinamide adenine dinucleotide phosphate - reduced <=> 12-methyl-3-hydroxy-tetra-decanoyl-ACP + Nicotinamide adenine dinucleotide phosphate  (cytosol)
   Genes: GMD5E_RS13245 or GMD5E_RS22865

45. 12-methyl-3-hydroxy-tetra-decanoyl-ACP hydro-lyase, EC 4.2.1.59
   12-methyl-3-hydroxy-tetra-decanoyl-ACP => 12-methyl-trans-tetra-dec-2-enoyl-ACP + Water  (cytosol)

46. 12-methyl-trans-tetra-dec-2-enoyl-ACPNAD+ oxidoreductase (A-specific), EC 1.3.1.9
   12-methyl-trans-tetra-dec-2-enoyl-ACP + proton + Nicotinamide adenine dinucleotide - reduced => 12-methyl-tetra-decanoyl-ACP + Nicotinamide adenine dinucleotide  (cytosol)
   Genes: GMD5E_RS23630

47. 12-methyl-tetra-decanoyl-ACPmalonyl-[acyl-carrier-protein] C-acyltransferase (decarboxylating), EC 2.3.1.41
   12-methyl-tetra-decanoyl-ACP + proton + Malonyl-[acyl-carrier protein] => 14-methyl-3-oxo-hexa-decanoyl-ACP + acyl carrier protein + Carbon dioxide  (cytosol)
   Genes: GMD5E_RS13230 and GMD5E_RS13250

48. 14-methyl-3-oxo-hexa-decanoyl-ACPNADP+ oxidoreductase, EC 1.1.1.100
   14-methyl-3-oxo-hexa-decanoyl-ACP + proton + Nicotinamide adenine dinucleotide phosphate - reduced <=> 14-methyl-3-hydroxy-hexa-decanoyl-ACP + Nicotinamide adenine dinucleotide phosphate  (cytosol)
   Genes: GMD5E_RS13245 or GMD5E_RS22865

49. 14-methyl-3-hydroxy-hexa-decanoyl-ACP hydro-lyase, EC 4.2.1.59
   14-methyl-3-hydroxy-hexa-decanoyl-ACP => 14-methyl-trans-hexa-dec-2-enoyl-ACP + Water  (cytosol)

50. 14-methyl-trans-hexa-dec-2-enoyl-ACPNAD+ oxidoreductase (A-specific), EC 1.3.1.9
   14-methyl-trans-hexa-dec-2-enoyl-ACP + proton + Nicotinamide adenine dinucleotide - reduced => 14-methyl-hexa-decanoyl-ACP + Nicotinamide adenine dinucleotide  (cytosol)
   Genes: GMD5E_RS23630

51. enoyl-[acyl-carrier-protein] reductase (NADH) (n-C10:0), EC 1.3.1.9
   proton + Nicotinamide adenine dinucleotide - reduced + trans-Dec-2-enoyl-[acyl-carrier protein] => Decanoyl-ACP (n-C10:0ACP) + Nicotinamide adenine dinucleotide  (cytosol)
   Genes: GMD5E_RS23630

52. 3-oxoacyl-[acyl-carrier-protein] synthase (n-C12:0), EC 2.3.1.41
   Decanoyl-ACP (n-C10:0ACP) + proton + Malonyl-[acyl-carrier protein] => 3-Oxododecanoyl-[acyl-carrier protein] + acyl carrier protein + Carbon dioxide  (cytosol)
   Genes: GMD5E_RS13230 and GMD5E_RS13250

53. 3-oxoacyl-[acyl-carrier-protein] reductase (n-C12:0), EC 1.1.1.100
   3-Oxododecanoyl-[acyl-carrier protein] + proton + Nicotinamide adenine dinucleotide phosphate - reduced <=> (R)-3-Hydroxydodecanoyl-[acyl-carrier protein] + Nicotinamide adenine dinucleotide phosphate  (cytosol)
   Genes: GMD5E_RS13245 or GMD5E_RS22865

54. 10-methyl-trans-undec-2-enoyl-ACPNAD+ oxidoreductase (A-specific), EC 1.3.1.9
   10-methyl-trans-undec-2-enoyl-ACP + proton + Nicotinamide adenine dinucleotide - reduced => 10-methyl-undecanoyl-ACP + Nicotinamide adenine dinucleotide  (cytosol)
   Genes: GMD5E_RS23630

55. 10-methyl-undecanoyl-ACPmalonyl-[acyl-carrier-protein] C-acyltransferase (decarboxylating), EC 2.3.1.41
   10-methyl-undecanoyl-ACP + proton + Malonyl-[acyl-carrier protein] => 12-methyl-3-oxo-tridecanoyl-ACP + acyl carrier protein + Carbon dioxide  (cytosol)
   Genes: GMD5E_RS13250 and GMD5E_RS13230

56. 12-methyl-3-oxo-tridecanoyl-ACPNADP+ oxidoreductase, EC 1.1.1.100
   12-methyl-3-oxo-tridecanoyl-ACP + proton + Nicotinamide adenine dinucleotide phosphate - reduced <=> 12-methyl-3-hydroxy-tridecanoyl-ACP + Nicotinamide adenine dinucleotide phosphate  (cytosol)
   Genes: GMD5E_RS13245 or GMD5E_RS22865

57. enoyl-[acyl-carrier-protein] reductase (NADH) (n-C12:0), EC 1.3.1.9
   proton + Nicotinamide adenine dinucleotide - reduced + trans-Dodec-2-enoyl-[acyl-carrier protein] => Dodecanoyl-ACP (n-C12:0ACP) + Nicotinamide adenine dinucleotide  (cytosol)
   Genes: GMD5E_RS23630

58. 3-oxoacyl-[acyl-carrier-protein] synthase (n-C14:0), EC 2.3.1.41
   Dodecanoyl-ACP (n-C12:0ACP) + proton + Malonyl-[acyl-carrier protein] => 3-Oxotetradecanoyl-[acyl-carrier protein] + acyl carrier protein + Carbon dioxide  (cytosol)
   Genes: GMD5E_RS13230 and GMD5E_RS13250

59. 3-oxoacyl-[acyl-carrier-protein] reductase (n-C14:0), EC 1.1.1.100
   3-Oxotetradecanoyl-[acyl-carrier protein] + proton + Nicotinamide adenine dinucleotide phosphate - reduced <=> (R)-3-Hydroxytetradecanoyl-[acyl-carrier protein] + Nicotinamide adenine dinucleotide phosphate  (cytosol)
   Genes: GMD5E_RS13245 or GMD5E_RS22865

60. 12-methyl-trans-tridec-2-enoyl-ACPNAD+ oxidoreductase (A-specific), EC 1.3.1.9
   12-methyl-trans-tridec-2-enoyl-ACP + proton + Nicotinamide adenine dinucleotide - reduced => 12-methyl-tridecanoyl-ACP + Nicotinamide adenine dinucleotide  (cytosol)
   Genes: GMD5E_RS23630

61. 12-methyl-tridecanoyl-ACPmalonyl-[acyl-carrier-protein] C-acyltransferase (decarboxylating), EC 2.3.1.41
   12-methyl-tridecanoyl-ACP + proton + Malonyl-[acyl-carrier protein] => 14-methyl-3-oxo-pentadecanoyl-ACP + acyl carrier protein + Carbon dioxide  (cytosol)
   Genes: GMD5E_RS13230 and GMD5E_RS13250

62. 14-methyl-3-oxo-pentadecanoyl-ACPNADP+ oxidoreductase, EC 1.1.1.100
   14-methyl-3-oxo-pentadecanoyl-ACP + proton + Nicotinamide adenine dinucleotide phosphate - reduced <=> 14-methyl-3-hydroxy-pentadecanoyl-ACP + Nicotinamide adenine dinucleotide phosphate  (cytosol)
   Genes: GMD5E_RS22865 or GMD5E_RS13245

63. enoyl-[acyl-carrier-protein] reductase (NADH) (n-C14:0), EC 1.3.1.9
   proton + Nicotinamide adenine dinucleotide - reduced + trans-Tetradec-2-enoyl-[acyl-carrier protein] => Myristoyl-ACP (n-C14:0ACP) + Nicotinamide adenine dinucleotide  (cytosol)
   Genes: GMD5E_RS23630

64. 3-oxoacyl-[acyl-carrier-protein] synthase (n-C16:0), EC 2.3.1.41
   proton + Malonyl-[acyl-carrier protein] + Myristoyl-ACP (n-C14:0ACP) => 3-Oxohexadecanoyl-[acyl-carrier protein] + acyl carrier protein + Carbon dioxide  (cytosol)
   Genes: GMD5E_RS13250 and GMD5E_RS13230

65. 3-oxoacyl-[acyl-carrier-protein] reductase (n-C16:0), EC 1.1.1.100
   3-Oxohexadecanoyl-[acyl-carrier protein] + proton + Nicotinamide adenine dinucleotide phosphate - reduced <=> R-3-hydroxypalmitoyl-[acyl-carrier protein] + Nicotinamide adenine dinucleotide phosphate  (cytosol)
   Genes: GMD5E_RS13245 or GMD5E_RS22865

66. 14-methyl-trans-pentadec-2-enoyl-ACPNAD+ oxidoreductase (A-specific), EC 1.3.1.9
   14-methyl-trans-pentadec-2-enoyl-ACP + proton + Nicotinamide adenine dinucleotide - reduced => 14-methyl-pentadecanoyl-ACP + Nicotinamide adenine dinucleotide  (cytosol)
   Genes: GMD5E_RS23630

67. enoyl-[acyl-carrier-protein] reductase (NADH) (n-C16:0), EC 1.3.1.9
   proton + Nicotinamide adenine dinucleotide - reduced + trans-Hexadec-2-enoyl-[acyl-carrier protein] => Nicotinamide adenine dinucleotide + Palmitoyl-ACP (n-C16:0ACP)  (cytosol)
   Genes: GMD5E_RS23630

68. 3-oxoacyl-[acyl-carrier-protein] synthase (n-C18:0), EC 2.3.1.41
   proton + Malonyl-[acyl-carrier protein] + Palmitoyl-ACP (n-C16:0ACP) => 3-Oxooctadecanoyl-[acyl-carrier protein] + acyl carrier protein + Carbon dioxide  (cytosol)
   Genes: GMD5E_RS13230 and GMD5E_RS13250

69. 3-oxoacyl-[acyl-carrier-protein] reductase (n-C18:0), EC 1.1.1.100
   3-Oxooctadecanoyl-[acyl-carrier protein] + proton + Nicotinamide adenine dinucleotide phosphate - reduced <=> (R)-3-Hydroxyoctadecanoyl-[acyl-carrier protein] + Nicotinamide adenine dinucleotide phosphate  (cytosol)
   Genes: GMD5E_RS22865 or GMD5E_RS13245

70. enoyl-[acyl-carrier-protein] reductase (NADH) (n-C18:0), EC 1.3.1.9
   proton + Nicotinamide adenine dinucleotide - reduced + trans-octadec-2-enoyl-[acyl-carrier protein] => Nicotinamide adenine dinucleotide + Octadecanoyl-ACP (n-C18:0ACP)  (cytosol)
   Genes: GMD5E_RS23630

71. enoyl-[acyl-carrier-protein] reductase (NADH) (n-C4:0), EC 1.3.1.9
   But-2-enoyl-[acyl-carrier protein] + proton + Nicotinamide adenine dinucleotide - reduced => Butyryl-ACP (n-C4:0ACP) + Nicotinamide adenine dinucleotide  (cytosol)
   Genes: GMD5E_RS23630

72. 3-oxoacyl-[acyl-carrier-protein] synthase (n-C6:0), EC 2.3.1.41
   Butyryl-ACP (n-C4:0ACP) + proton + Malonyl-[acyl-carrier protein] => 3-Oxohexanoyl-[acyl-carrier protein] + acyl carrier protein + Carbon dioxide  (cytosol)
   Genes: GMD5E_RS13230 and GMD5E_RS13250

73. 3-oxoacyl-[acyl-carrier-protein] reductase (n-C6:0), EC 1.1.1.100
   3-Oxohexanoyl-[acyl-carrier protein] + proton + Nicotinamide adenine dinucleotide phosphate - reduced <=> (R)-3-Hydroxyhexanoyl-[acyl-carrier protein] + Nicotinamide adenine dinucleotide phosphate  (cytosol)
   Genes: GMD5E_RS13245 or GMD5E_RS22865

74. 4-methyl-trans-pent-2-enoyl-ACPNAD+ oxidoreductase (A-specific), EC 1.3.1.9
   4-methyl-trans-pent-2-enoyl-ACP + proton + Nicotinamide adenine dinucleotide - reduced => 4-methyl-pentanoyl-ACP + Nicotinamide adenine dinucleotide  (cytosol)
   Genes: GMD5E_RS23630

75. 4-methyl-pentanoyl-ACPmalonyl-[acyl-carrier-protein] C-acyltransferase (decarboxylating), EC 2.3.1.41
   4-methyl-pentanoyl-ACP + proton + Malonyl-[acyl-carrier protein] => 6-methyl-3-oxo-heptanoyl-ACP + acyl carrier protein + Carbon dioxide  (cytosol)
   Genes: GMD5E_RS13230 and GMD5E_RS13250

76. 6-methyl-3-oxo-heptanoyl-ACPNADP+ oxidoreductase, EC 1.1.1.100
   6-methyl-3-oxo-heptanoyl-ACP + proton + Nicotinamide adenine dinucleotide phosphate - reduced <=> 6-methyl-3-hydroxy-heptanoyl-ACP + Nicotinamide adenine dinucleotide phosphate  (cytosol)
   Genes: GMD5E_RS22865 or GMD5E_RS13245

77. enoyl-[acyl-carrier-protein] reductase (NADH) (n-C6:0), EC 1.3.1.9
   proton + Nicotinamide adenine dinucleotide - reduced + trans-Hex-2-enoyl-[acyl-carrier protein] => Hexanoyl-ACP (n-C6:0ACP) + Nicotinamide adenine dinucleotide  (cytosol)
   Genes: GMD5E_RS23630

78. 3-oxoacyl-[acyl-carrier-protein] synthase (n-C8:0), EC 2.3.1.41
   proton + Hexanoyl-ACP (n-C6:0ACP) + Malonyl-[acyl-carrier protein] => 3-Oxooctanoyl-[acyl-carrier protein] + acyl carrier protein + Carbon dioxide  (cytosol)
   Genes: GMD5E_RS13230 and GMD5E_RS13250

79. 3-oxoacyl-[acyl-carrier-protein] reductase (n-C8:0), EC 1.1.1.100
   3-Oxooctanoyl-[acyl-carrier protein] + proton + Nicotinamide adenine dinucleotide phosphate - reduced <=> (R)-3-Hydroxyoctanoyl-[acyl-carrier protein] + Nicotinamide adenine dinucleotide phosphate  (cytosol)
   Genes: GMD5E_RS13245 or GMD5E_RS22865

80. 6-methyl-trans-hept-2-enoyl-ACPNAD+ oxidoreductase (A-specific), EC 1.3.1.9
   6-methyl-trans-hept-2-enoyl-ACP + proton + Nicotinamide adenine dinucleotide - reduced => 6-methyl-heptanoyl-ACP + Nicotinamide adenine dinucleotide  (cytosol)
   Genes: GMD5E_RS23630

81. 6-methyl-heptanoyl-ACPmalonyl-[acyl-carrier-protein] C-acyltransferase (decarboxylating), EC 2.3.1.41
   6-methyl-heptanoyl-ACP + proton + Malonyl-[acyl-carrier protein] => 8-methyl-3-oxo-nonanoyl-ACP + acyl carrier protein + Carbon dioxide  (cytosol)
   Genes: GMD5E_RS13230 and GMD5E_RS13250

82. 8-methyl-3-oxo-nonanoyl-ACPNADP+ oxidoreductase, EC 1.1.1.100
   8-methyl-3-oxo-nonanoyl-ACP + proton + Nicotinamide adenine dinucleotide phosphate - reduced <=> 8-methyl-3-hydroxy-nonanoyl-ACP + Nicotinamide adenine dinucleotide phosphate  (cytosol)
   Genes: GMD5E_RS13245 or GMD5E_RS22865

83. enoyl-[acyl-carrier-protein] reductase (NADH) (n-C8:0), EC 1.3.1.9
   proton + Nicotinamide adenine dinucleotide - reduced + trans-Oct-2-enoyl-[acyl-carrier protein] => Nicotinamide adenine dinucleotide + Octanoyl-ACP (n-C8:0ACP)  (cytosol)
   Genes: GMD5E_RS23630

84. 3-oxoacyl-[acyl-carrier-protein] synthase (n-C10:0), EC 2.3.1.41
   proton + Malonyl-[acyl-carrier protein] + Octanoyl-ACP (n-C8:0ACP) => 3-Oxodecanoyl-[acyl-carrier protein] + acyl carrier protein + Carbon dioxide  (cytosol)
   Genes: GMD5E_RS13230 and GMD5E_RS13250

85. 3-oxoacyl-[acyl-carrier-protein] reductase (n-C10:0), EC 1.1.1.100
   3-Oxodecanoyl-[acyl-carrier protein] + proton + Nicotinamide adenine dinucleotide phosphate - reduced <=> (R)-3-Hydroxydecanoyl-[acyl-carrier protein] + Nicotinamide adenine dinucleotide phosphate  (cytosol)
   Genes: GMD5E_RS13245 or GMD5E_RS22865

86. 8-methyl-trans-non-2-enoyl-ACPNAD+ oxidoreductase (A-specific), EC 1.3.1.9
   8-methyl-trans-non-2-enoyl-ACP + proton + Nicotinamide adenine dinucleotide - reduced => 8-methyl-nonanoyl-ACP + Nicotinamide adenine dinucleotide  (cytosol)
   Genes: GMD5E_RS23630

87. 8-methyl-nonanoyl-ACPmalonyl-[acyl-carrier-protein] C-acyltransferase (decarboxylating), EC 2.3.1.41
   8-methyl-nonanoyl-ACP + proton + Malonyl-[acyl-carrier protein] => 10-methyl-3-oxo-undecanoyl-ACP + acyl carrier protein + Carbon dioxide  (cytosol)
   Genes: GMD5E_RS13250 and GMD5E_RS13230

88. 10-methyl-3-oxo-undecanoyl-ACPNADP+ oxidoreductase, EC 1.1.1.100
   10-methyl-3-oxo-undecanoyl-ACP + proton + Nicotinamide adenine dinucleotide phosphate - reduced <=> 10-methyl-3-hydroxy-undecanoyl-ACP + Nicotinamide adenine dinucleotide phosphate  (cytosol)
   Genes: GMD5E_RS22865 or GMD5E_RS13245

89. Fatty-Acid- Coenzyme A Ligase (Tetradecanoate), EC 6.2.1.3
   ATP + Coenzyme A + tetradecanoate (n-C14:0) => AMP + Diphosphate + Tetradecanoyl-CoA (n-C14:0CoA)  (cytosol)
   Genes: GMD5E_RS22030

90. C160 Fatty Acid Activation, EC 6.2.1.3
   ATP + Coenzyme A + Hexadecanoate (n-C16:0) => AMP + Palmitoyl-CoA (n-C16:0CoA) + Diphosphate  (cytosol)
   Genes: GMD5E_RS22030

91. Fatty-Acid- Coenzyme A Ligase (Hexadecenoate)
   ATP + Coenzyme A + Hexadecenoate (n-C16:1) <=> AMP + Hexadecenoyl-CoA (n-C16:1CoA) + Diphosphate  (cytosol)
   Genes: GMD5E_RS22030

92. C180 Fatty Acid Activation, EC 6.2.1.3
   ATP + Coenzyme A + octadecanoate (n-C18:0) => AMP + Diphosphate + Stearoyl-CoA (n-C18:0CoA)  (cytosol)
   Genes: GMD5E_RS22030

93. C181 Fatty Acid Activation, EC 6.2.1.3
   ATP + Coenzyme A + octadecenoate (n-C18:1) => AMP + Octadecenoyl-CoA (n-C18:1CoA) + Diphosphate  (cytosol)
   Genes: GMD5E_RS22030

94. fatty-acid--CoA ligase (ANTEISO15), EC 6.2.1.3
   ATP + Coenzyme A + Fatty acid (Anteiso-C15:0) <=> fa4coa,Anteiso-C15:0 CoA Anteisopentadecanoyl-CoA + AMP + Diphosphate  (cytosol)
   Genes: GMD5E_RS22030

95. fatty-acid--CoA ligase (ANTEISO17), EC 6.2.1.3
   ATP + Coenzyme A + Fatty acid (Anteiso-C17:0) <=> fa12coa,Anteiso-C17:0 CoA Anteisoheptadecanoyl-CoA + AMP + Diphosphate  (cytosol)
   Genes: GMD5E_RS22030

96. fatty-acid--CoA ligase (ISO14), EC 6.2.1.3
   ATP + Coenzyme A + Fatty acid (Iso-C14:0) <=> AMP + fa1coa,Iso-C14:0 CoA Isotetradecanoyl-CoA + Diphosphate  (cytosol)
   Genes: GMD5E_RS22030

97. fatty-acid--CoA ligase (ISO15), EC 6.2.1.3
   ATP + Coenzyme A + Fatty acid (Iso-C15:0) <=> AMP + fa3coa,Iso-C15:0 CoA Isopentadecanoyl-CoA + Diphosphate  (cytosol)
   Genes: GMD5E_RS22030

98. fatty-acid--CoA ligase (ISO16), EC 6.2.1.3
   ATP + Coenzyme A + Fatty acid (iso-C16:0) <=> AMP + fa6coa,Iso-C16:0 CoA Isohexadecanoyl-CoA + Diphosphate  (cytosol)
   Genes: GMD5E_RS22030

99. fatty-acid--CoA ligase (ISO17), EC 6.2.1.3
   ATP + Coenzyme A + Fatty acid (Iso-C17:0) <=> AMP + fa11coa, Iso-C17:0 CoA Isoheptadecanoyl-CoA + Diphosphate  (cytosol)
   Genes: GMD5E_RS22030

100. beta-ketoacyl-ACP synthase, EC 2.3.1.41
   Acetyl-ACP + proton + Malonyl-[acyl-carrier protein] => acyl carrier protein + Acetoacetyl-ACP + Carbon dioxide  (cytosol)
   Genes: GMD5E_RS13250 and GMD5E_RS13230

101. 3-oxoacyl-[acyl-carrier-protein] reductase (n-C4:0), EC 1.1.1.100
   Acetoacetyl-ACP + proton + Nicotinamide adenine dinucleotide phosphate - reduced <=> (3R)-3-Hydroxyacyl-[acyl-carrier protein] + Nicotinamide adenine dinucleotide phosphate  (cytosol)
   Genes: GMD5E_RS13245 or GMD5E_RS22865

Genes: GMD5E_RS13245, GMD5E_RS22865, GMD5E_RS13230, GMD5E_RS13250, GMD5E_RS23630, GMD5E_RS22030

Subsystem: Fatty acid synthesis